One subsystem of Vibrionaceae_NWS_MAG_00017_testmultiplegenomes (TheMEMOLab/SalmonMicrobialGenomeAtlas_SMGA), a genome-scale metabolic model of an organism or community that the file does not name: 9 reactions and 16 genes.
The model file names no subsystems; reactions are grouped by the subsystem or pathway that their identifiers have in BiGG, VMH, KEGG or MetaCyc, so a group may be only a fragment of its pathway.

reaction | equation | compartment | EC | gene rule | PMID
Acetyl phosphate phosphohydrolase | H2O + Acetyl phosphate -> H+ + Phosphate + Acetate | cytosol | 3.6.1.7 | Vibrionaceae_NWS_MAG_00017__testmultiplegenomes.RAST.CDS.1866 or Vibrionaceae_NWS_MAG_00017__testmultiplegenomes.RAST.CDS.2437 or Vibrionaceae_NWS_MAG_00017__testmultiplegenomes.RAST.CDS.1292 | -
phosphate oxaloacetate carboxy lyase adding phosphatephosphoenolpyruvate forming | H+ + Phosphate + Oxaloacetate <-> H2O + CO2 + Phosphoenolpyruvate | cytosol | 4.1.1.31 | Vibrionaceae_NWS_MAG_00017__testmultiplegenomes.RAST.CDS.1211 | -
S Lactoylglutathione hydrolase | H2O + lgt_S -> H+ + Reduced glutathione + D-Lactate | cytosol | 3.1.2.6 | Vibrionaceae_NWS_MAG_00017__testmultiplegenomes.RAST.CDS.543 | -
S Lactoylglutathione methylglyoxal lyase isomerizing | lgt_S <-> Reduced glutathione + Methylglyoxal | cytosol | 4.4.1.5 | Vibrionaceae_NWS_MAG_00017__testmultiplegenomes.RAST.CDS.1138 or Vibrionaceae_NWS_MAG_00017__testmultiplegenomes.RAST.CDS.2857 | -
Lactate NAD plus oxidoreductase | NAD+ + D-Lactate <-> H+ + Pyruvate + NADH | cytosol | 1.1.1.28 | Vibrionaceae_NWS_MAG_00017__testmultiplegenomes.RAST.CDS.2414 | -
ATP pyruvate water phosphotransferase | ATP + H2O + Pyruvate -> 3 H+ + Phosphate + AMP + Phosphoenolpyruvate | cytosol | 2.7.9.2 | Vibrionaceae_NWS_MAG_00017__testmultiplegenomes.RAST.CDS.1967 | -
Acetyl CoA formate C acetyltransferase | Pyruvate + CoA -> Acetyl-CoA + Formate | cytosol | 2.3.1.54 | Vibrionaceae_NWS_MAG_00017__testmultiplegenomes.RAST.CDS.3095 | -
acetyl CoA glyoxylate C acetyltransferase thioester hydrolysing carboxymethyl forming | H2O + Acetyl-CoA + Glyoxylate -> H+ + CoA + L-Malate | cytosol | 2.3.3.9, 4.1.3.2 | Vibrionaceae_NWS_MAG_00017__testmultiplegenomes.RAST.CDS.2078 or Vibrionaceae_NWS_MAG_00017__testmultiplegenomes.RAST.CDS.1956 | -
S malate NAD plus oxidoreductase decarboxylating | NAD+ + L-Malate -> Pyruvate + CO2 + NADH | cytosol | 1.1.1.38, 1.1.1.39 | Vibrionaceae_NWS_MAG_00017__testmultiplegenomes.RAST.CDS.2258 or Vibrionaceae_NWS_MAG_00017__testmultiplegenomes.RAST.CDS.2448 or Vibrionaceae_NWS_MAG_00017__testmultiplegenomes.RAST.CDS.847 or Vibrionaceae_NWS_MAG_00017__testmultiplegenomes.RAST.CDS.1607 | -

Genes: Vibrionaceae_NWS_MAG_00017__testmultiplegenomes.RAST.CDS.1967, Vibrionaceae_NWS_MAG_00017__testmultiplegenomes.RAST.CDS.3095, Vibrionaceae_NWS_MAG_00017__testmultiplegenomes.RAST.CDS.2258, Vibrionaceae_NWS_MAG_00017__testmultiplegenomes.RAST.CDS.2448, Vibrionaceae_NWS_MAG_00017__testmultiplegenomes.RAST.CDS.847, Vibrionaceae_NWS_MAG_00017__testmultiplegenomes.RAST.CDS.1607, Vibrionaceae_NWS_MAG_00017__testmultiplegenomes.RAST.CDS.1866, Vibrionaceae_NWS_MAG_00017__testmultiplegenomes.RAST.CDS.2437, Vibrionaceae_NWS_MAG_00017__testmultiplegenomes.RAST.CDS.1292, Vibrionaceae_NWS_MAG_00017__testmultiplegenomes.RAST.CDS.1211, Vibrionaceae_NWS_MAG_00017__testmultiplegenomes.RAST.CDS.2078, Vibrionaceae_NWS_MAG_00017__testmultiplegenomes.RAST.CDS.1956, Vibrionaceae_NWS_MAG_00017__testmultiplegenomes.RAST.CDS.2414, Vibrionaceae_NWS_MAG_00017__testmultiplegenomes.RAST.CDS.543, Vibrionaceae_NWS_MAG_00017__testmultiplegenomes.RAST.CDS.1138, Vibrionaceae_NWS_MAG_00017__testmultiplegenomes.RAST.CDS.2857

Subsystem: Pyruvate metabolism